Reactions with no subsystem in Acinetobacter johnsonii XBB1
Subsystem of EMBL GEMs Acinetobacter johnsonii XBB1, a genome-scale metabolic model of Acinetobacter johnsonii XBB1. It holds 17 reactions and 13 genes.

reaction | equation | compartment | EC | gene rule | PMID
Alcohol dehydrogenase (propanol) | Nicotinamide adenine dinucleotide + 1-Propanol <=> H+ + Nicotinamide adenine dinucleotide - reduced + Propanal | cytosol | 1.1.1.202 | WP_004984892.1 | -
Alcohol dehydrogenase (butanol) NADP depnedent | Nicotinamide adenine dinucleotide phosphate + Butanol => Butanal + H+ + Nicotinamide adenine dinucleotide phosphate - reduced | cytosol | 1.1.1, 1.1.1.-, 1.1.1.1 | WP_010327324.1 | -
CYSS2 | O-Acetyl-L-serine + Thiosulfate => Acetate + S-Sulfo-L-cysteine | cytosol | 2.5.1.47 | WP_005400763.1 | -
3 hydroxyacyl CoA dehydratase  3 hydroxydodecanoyl CoA | (S)-3-Hydroxydodecanoyl-CoA <=> H2O + Trans Dodec 2 enoyl CoA | cytosol | - | WP_010325925.1 | -
NAD(P)H-flavin oxidoreductase | Reduced FMN + Nicotinamide adenine dinucleotide phosphate => FMN + H+ + Nicotinamide adenine dinucleotide phosphate - reduced | cytosol | 1.5.1.39 | WP_058951553.1 | -
Glutaredoxin reductase | Glutaredoxin (oxidized) + 2 Reduced glutathione => Glutaredoxin (reduced) + Oxidized glutathione | cytosol | 1.8.4.2 | WP_004693588.1 or WP_005005995.1 | -
Glutathione peroxidase | Oxidized glutathione + 2 H2O <=> 2 Reduced glutathione + Hydrogen peroxide | extracellular space | - | WP_058952487.1 | -
HOPNTAL3 | 4-Hydroxy-2-oxopentanoate => Acetaldehyde + Pyruvate | cytosol | 4.1.3.39 | WP_033917429.1 | -
3-ketoacyl-CoA thiolase | 3-Oxohexanoyl-CoA + Coenzyme A => Acetyl-CoA + Butanoyl-CoA | cytosol | 2.3.1.9 | WP_005400250.1 or WP_058951897.1 or WP_058952359.1 | -
Hydroxymethylglutaryl CoA synthase (ir) | Acetoacetyl-CoA + Acetyl-CoA + H2O => Coenzyme A + H+ + Hydroxymethylglutaryl CoA | cytosol | 2.3.3.10 | - | -
3-ketoacyl-CoA thiolase | 3-Oxooctanoyl-CoA + Coenzyme A => Acetyl-CoA + Hexanoyl-CoA (n-C6:0CoA) | cytosol | 2.3.1.9 | WP_058951897.1 or WP_058952359.1 | -
3-ketoacyl-CoA thiolase | 3-Oxodecanoyl-CoA + Coenzyme A => Acetyl-CoA + Octanoyl-CoA (n-C8:0CoA) | cytosol | 2.3.1.9 | WP_058951897.1 or WP_058952359.1 | -
3-ketoacyl-CoA thiolase | 3-Oxododecanoyl-CoA + Coenzyme A => Acetyl-CoA + Decanoyl-CoA (n-C10:0CoA) | cytosol | 2.3.1.9 | WP_058951897.1 or WP_058952359.1 | -
3-ketoacyl-CoA thiolase | 3-Oxotetradecanoyl-CoA + Coenzyme A => Acetyl-CoA + Dodecanoyl-CoA (n-C12:0CoA) | cytosol | 2.3.1.9 | WP_058951897.1 or WP_058952359.1 | -
3-ketoacyl-CoA thiolase | 3-Oxohexadecanoyl-CoA + Coenzyme A => Acetyl-CoA + Tetradecanoyl-CoA (n-C14:0CoA) | cytosol | 2.3.1.9 | WP_058951897.1 or WP_058952359.1 | -
Succinyldiaminopimelate transaminase | L-Glutamate + N-Succinyl-2-L-amino-6-oxoheptanedioate => 2-Oxoglutarate + N-Succinyl-LL-2,6-diaminoheptanedioate | cytosol | 2.6.1.17 | WP_058952230.1 | -
Biomass reaction | 0.000215957 10-Formyltetrahydrofolate + 0.497466 L-Alanine + 0.000215957 S-Adenosyl-L-methionine + 0.286451 L-Arginine + 0.233442 L-Asparagine + 0.233442 L-Aspartate + 52.4155 ATP + 0.00504062 Calcium + 0.00504062 Chloride + 0.000557809 Coenzyme A + 9.68419e-05 Co2+ + 0.129292 CTP + 0.000686609 Cu2+ + 0.0886878 L-Cysteine + 0.0253397 DATP + 0.0261638 DCTP + 0.0261638 DGTP + 0.0253397 DTTP + 0.000215957 Flavin adenine dinucleotide oxidized + 0.00650293 Fe2+ + 0.00756142 Fe3+ + 0.254849 L-Glutamine + 0.254849 L-Glutamate + 0.59329 Glycine + 0.208303 GTP + 47.0666 H2O + 0.0917461 L-Histidine + 0.281354 L-Isoleucine + 0.189029 Potassium + 0.436303 L-Leucine + 0.332324 L-Lysine + 0.148832 L-Methionine + 0.00840103 Magnesium + 0.000215957 5,10-Methylenetetrahydrofolate + 0.000669178 Mn2+ + 9.68419e-05 Menaquinol 8 + 0.00177318 Nicotinamide adenine dinucleotide + 0.000432883 Nicotinamide adenine dinucleotide phosphate + 0.179414 L-Phenylalanine + 0.214074 L-Proline + 0.000215957 Pyridoxal 5'-phosphate + 0.000215957 Riboflavin + 0.208977 L-Serine + 0.004201 Sulfate + 0.000215957 5,6,7,8-Tetrahydrofolate + 0.000215957 Thiamine diphosphate + 0.245675 L-Threonine + 0.0550478 L-Tryptophan + 0.133541 L-Tyrosine + 0.0968419 Undecaprenyl-diphospho-N-acetylmuramoyl-(N-acetylglucosamine)-L-ala-D-glu-meso-2,6-diaminopimeloyl-D-ala-D-ala + 0.139553 UTP + 0.409798 L-Valine + 0.000330231 Zinc => 52.2462 ADP + 52.2462 H+ + 52.242 Phosphate + 0.749462 Diphosphate | cytosol | - | - | -

Genes: WP_004984892.1, WP_010327324.1, WP_005400763.1, WP_010325925.1, WP_058951553.1, WP_004693588.1, WP_005005995.1, WP_058952487.1, WP_033917429.1, WP_005400250.1, WP_058951897.1, WP_058952359.1, WP_058952230.1